AGORA2 Helicobacter pylori Hp H 21: Fructose and mannose metabolism
Organism: Helicobacter pylori Hp H 21
8 reactions and 10 genes.
Reactions are grouped by the subsystem they have in other AGORA2 strains.

reaction | equation | compartment | EC | gene rule | PMID
D-Fructose 1-Phosphate D-Glyceraldehyde-3-Phosphate-Lyase | D-Fructose 1-phosphate <=> Dihydroxyacetone phosphate + D-Glyceraldehyde | cytoplasm | 4.1.2.13 | AYS33_RS01040 | -
Mannose-1-Phosphate Guanylyltransferase (GDP) | GDP + H+ + D-Mannose 1-phosphate => GDP-alpha-D-mannose(2-) + phosphate | cytoplasm | 2.7.7.22 | AYS33_RS00400 or AYS33_RS00400 | -
GDP-D-Mannose Dehydratase | GDP-alpha-D-mannose(2-) => GDP-4-dehydro-6-deoxy-alpha-D-mannose(2-) + H2O | cytoplasm | 4.2.1.47 | AYS33_RS00405 or WP_000659870.1 | -
GDP-L-Fucose Synthase | GDP-4-dehydro-6-deoxy-alpha-D-mannose(2-) + H+ + NADPH => GDP-L-fucose(2-) + NADP+ | cytoplasm | 1.1.1.271 | AYS33_RS00410 | -
Phosphomannomutase | D-Mannose 1-phosphate <=> D-Mannose 6-phosphate | cytoplasm | 5.4.2.8 | AYS33_RS06300 | -
Mannose-6-Phosphate Isomerase | D-Mannose 6-phosphate <=> D-Fructose 6-phosphate | cytoplasm | 5.3.1.8 | AYS33_RS00400 | -
salicylaldehyde:NAD+ oxidoreductase | H2O + NAD+ + Salicylaldehyde <=> 2 H+ + NADH + Salicylic acid, o-Hydroxybenzoic acid | cytoplasm | - | WP_000860901.1 or AYS33_RS05840 | -
xylose isomerase | D-glucose <=> D-Fructose | cytoplasm | 5.3.1.5 | WP_000957615.1 or AYS33_RS05725 | -

Genes: AYS33_RS01040, AYS33_RS00410, AYS33_RS00405, WP_000659870.1, AYS33_RS00400, AYS33_RS06300, WP_000860901.1, AYS33_RS05840, WP_000957615.1, AYS33_RS05725